EMBL GEMs Bacillus smithii DSM 4216: Methylglyoxal Metabolism
Organism: Bacillus smithii DSM 4216
3 reactions and 5 genes.
The model file names no subsystems; reactions are grouped by the subsystem or pathway that their identifiers have in BiGG, VMH, KEGG or MetaCyc, so a group may be only a fragment of its pathway.

- H2O + (R)-S-Lactoylglutathione → Reduced glutathione + H+ + D-Lactate in the cytosol. Hydroxyacylglutathione hydrolase (EC 3.1.2.6), encoded by BSM4216_RS10465.
- Dihydroxyacetone phosphate → Methylglyoxal + Phosphate in the cytosol. Methylglyoxal synthase (EC 4.2.3.3), encoded by BSM4216_RS13890 or mgsA (can also be spontaneous).
- H+ + Methylglyoxal + NADPH → Acetol + NADP+ in the cytosol. Aldose reductase (methylglyoxal) (EC 1.1.1.-), encoded by BSM4216_RS01715 or BSM4216_RS08925.

Genes: BSM4216_RS01715, BSM4216_RS08925, BSM4216_RS10465, BSM4216_RS13890, mgsA